Cardiolipin Biosynthesis CL(15:0/i-15:0/18:2(9Z,11Z)/i-19:0) (SMP0663436)

Organism: Rattus norvegicus
Category: Metabolite Pathway / Metabolic
Propagated by homology from SMP0222923

Summary
Cardiolipin (CL) is an important component of the inner mitochondrial membrane where it constitutes about 20% of the total lipid composition. It is essential for the optimal function of numerous enzymes that are involved in mitochondrial energy metabolism (Wikipedia). Cardiolipin biosynthesis occurs mainly in the mitochondria, but there also exists an alternative synthesis route for CDP-diacylglycerol that takes place in the endoplasmic reticulum. This second route may supplement this pathway. All membrane-localized enzymes are coloured dark green in the image. First, dihydroxyacetone phosphate (or glycerone phosphate) from glycolysis is used by the cytosolic enzyme glycerol-3-phosphate dehydrogenase [NAD(+)] to synthesize sn-glycerol 3-phosphate. Second, the mitochondrial outer membrane enzyme glycerol-3-phosphate acyltransferase esterifies an acyl-group to the sn-1 position of sn-glycerol 3-phosphate to form 1-acyl-sn-glycerol 3-phosphate (lysophosphatidic acid or LPA). Third, the enzyme 1-acyl-sn-glycerol-3-phosphate acyltransferase converts LPA into phosphatidic acid (PA or 1,2-diacyl-sn-glycerol 3-phosphate) by esterifying an acyl-group to the sn-2 position of the glycerol backbone. PA is then transferred to the inner mitochondrial membrane to continue cardiolipin synthesis. Fourth, magnesium-dependent phosphatidate cytidylyltransferase catalyzes the conversion of PA into CDP-diacylglycerol. Fifth, CDP-diacylglycerol--glycerol-3-phosphate 3-phosphatidyltransferase synthesizes phosphatidylglycerophosphate (PGP). Sixth, phosphatidylglycerophosphatase and protein-tyrosine phosphatase dephosphorylates PGP to form phosphatidylglycerol (PG). Last, cardiolipin synthase catalyzes the synthesis of cardiolipin by transferring a phosphatidyl group from a second CDP-diacylglycerol to PG. It requires a divalent metal cation cofactor.

References
PMID 15057822, PMID 22673903, PMID 15489334, PMID 15632090